# Metabolic pathways - Escherichia coli P12b (part 1 of 10)
KEGG pathway elp01100
Organism: Escherichia coli P12b (Prokaryotes > Bacteria > Enterobacteria > Escherichia)
Derived from the reference map by orthology, which does not show that the pathway is active here.
Class: Pathway map

Fatty acid biosynthesis, elongation (module M00083, complete in this genome):
1) Acetyl-[acyl-carrier protein] + Malonyl-[acyl-carrier protein] <=> Acetoacetyl-[acp]. Acetyl-[acyl-carrier protein] + Malonyl-[acyl-carrier protein] <=> Acetoacetyl-[acp] + CO2 + Acyl-carrier protein (R04355, EC 2.3.1.179, 2.3.1.41). Catalysed by 3-oxoacyl-[acyl-carrier-protein] synthase I: fabB (P12B_c2416); 3-oxoacyl-[acyl-carrier-protein] synthase II: fabF (P12B_c2012).
2) Acetoacetyl-[acp] <=> (3R)-3-Hydroxybutanoyl-[acyl-carrier protein]. (3R)-3-Hydroxybutanoyl-[acyl-carrier protein] + NADP+ <=> Acetoacetyl-[acp] + NADPH + H+ (R04533, EC 1.1.1.100). Catalysed by 3-oxoacyl-[acyl-carrier protein] reductase: fabG (P12B_c2014), P12B_c4310.
3) (3R)-3-Hydroxybutanoyl-[acyl-carrier protein] <=> But-2-enoyl-[acyl-carrier protein]. (3R)-3-Hydroxybutanoyl-[acyl-carrier protein] <=> But-2-enoyl-[acyl-carrier protein] + H2O (R04428, EC 4.2.1.59). Catalysed by 3-hydroxyacyl-[acyl-carrier protein] dehydratase / trans-2-decenoyl-[acyl-carrier protein] isomerase: fabA (P12B_c0941); 3-hydroxyacyl-[acyl-carrier-protein] dehydratase: fabZ (P12B_c0168).
4) But-2-enoyl-[acyl-carrier protein] <=> Butyryl-[acp]. Butyryl-[acp] + NAD+ <=> But-2-enoyl-[acyl-carrier protein] + NADH + H+ (R04429, EC 1.3.1.9). Catalysed by enoyl-[acyl-carrier protein] reductase I: fabI (P12B_c1804). Alternatively: Butyryl-[acp] + NADP+ <=> But-2-enoyl-[acyl-carrier protein] + NADPH + H+ (R04430, EC 1.3.1.10). Catalysed by enoyl-[acyl-carrier protein] reductase I: fabI.
5) Butyryl-[acp] + Malonyl-[acyl-carrier protein] <=> 3-Oxohexanoyl-[acp]. Butyryl-[acp] + Malonyl-[acyl-carrier protein] <=> 3-Oxohexanoyl-[acp] + CO2 + Acyl-carrier protein (R04952, EC 2.3.1.179, 2.3.1.41). Catalysed by 3-oxoacyl-[acyl-carrier-protein] synthase I: fabB; 3-oxoacyl-[acyl-carrier-protein] synthase II: fabF.
6) 3-Oxohexanoyl-[acp] <=> (3R)-3-Hydroxyhexanoyl-[acyl-carrier protein]. (3R)-3-Hydroxyhexanoyl-[acyl-carrier protein] + NADP+ <=> 3-Oxohexanoyl-[acp] + NADPH + H+ (R04953, EC 1.1.1.100). Catalysed by 3-oxoacyl-[acyl-carrier protein] reductase: fabG, P12B_c4310.
7) (3R)-3-Hydroxyhexanoyl-[acyl-carrier protein] <=> trans-Hex-2-enoyl-[acp]. (3R)-3-Hydroxyhexanoyl-[acyl-carrier protein] <=> trans-Hex-2-enoyl-[acp] + H2O (R04954, EC 4.2.1.59). Catalysed by 3-hydroxyacyl-[acyl-carrier protein] dehydratase / trans-2-decenoyl-[acyl-carrier protein] isomerase: fabA; 3-hydroxyacyl-[acyl-carrier-protein] dehydratase: fabZ.
8) trans-Hex-2-enoyl-[acp] <=> Hexanoyl-[acp]. Hexanoyl-[acp] + NAD+ <=> trans-Hex-2-enoyl-[acp] + NADH + H+ (R04955, EC 1.3.1.9). Catalysed by enoyl-[acyl-carrier protein] reductase I: fabI. Alternatively: Hexanoyl-[acp] + NADP+ <=> trans-Hex-2-enoyl-[acp] + NADPH + H+ (R04956, EC 1.3.1.10). Catalysed by enoyl-[acyl-carrier protein] reductase I: fabI.
9) Hexanoyl-[acp] + Malonyl-[acyl-carrier protein] <=> 3-Oxooctanoyl-[acp]. Hexanoyl-[acp] + Malonyl-[acyl-carrier protein] <=> 3-Oxooctanoyl-[acp] + CO2 + Acyl-carrier protein (R04957, EC 2.3.1.179, 2.3.1.41). Catalysed by 3-oxoacyl-[acyl-carrier-protein] synthase I: fabB; 3-oxoacyl-[acyl-carrier-protein] synthase II: fabF.
10) 3-Oxooctanoyl-[acp] <=> (3R)-3-Hydroxyoctanoyl-[acyl-carrier protein]. (3R)-3-Hydroxyoctanoyl-[acyl-carrier protein] + NADP+ <=> 3-Oxooctanoyl-[acp] + NADPH + H+ (R04536, EC 1.1.1.100). Catalysed by 3-oxoacyl-[acyl-carrier protein] reductase: fabG, P12B_c4310.
11) (3R)-3-Hydroxyoctanoyl-[acyl-carrier protein] <=> trans-Oct-2-enoyl-[acp]. (3R)-3-Hydroxyoctanoyl-[acyl-carrier protein] <=> trans-Oct-2-enoyl-[acp] + H2O (R04537, EC 4.2.1.59). Catalysed by 3-hydroxyacyl-[acyl-carrier protein] dehydratase / trans-2-decenoyl-[acyl-carrier protein] isomerase: fabA; 3-hydroxyacyl-[acyl-carrier-protein] dehydratase: fabZ.
12) trans-Oct-2-enoyl-[acp] <=> Octanoyl-[acp]. Octanoyl-[acp] + NAD+ <=> trans-Oct-2-enoyl-[acp] + NADH + H+ (R04958, EC 1.3.1.9). Catalysed by enoyl-[acyl-carrier protein] reductase I: fabI. Alternatively: Octanoyl-[acp] + NADP+ <=> trans-Oct-2-enoyl-[acp] + NADPH + H+ (R04959, EC 1.3.1.10). Catalysed by enoyl-[acyl-carrier protein] reductase I: fabI.
13) Octanoyl-[acp] + Malonyl-[acyl-carrier protein] <=> 3-Oxodecanoyl-[acp]. Octanoyl-[acp] + Malonyl-[acyl-carrier protein] <=> 3-Oxodecanoyl-[acp] + CO2 + Acyl-carrier protein (R04960, EC 2.3.1.179, 2.3.1.41). Catalysed by 3-oxoacyl-[acyl-carrier-protein] synthase I: fabB; 3-oxoacyl-[acyl-carrier-protein] synthase II: fabF.
14) 3-Oxodecanoyl-[acp] <=> (3R)-3-Hydroxydecanoyl-[acyl-carrier protein]. (3R)-3-Hydroxydecanoyl-[acyl-carrier protein] + NADP+ <=> 3-Oxodecanoyl-[acp] + NADPH (R04534, EC 1.1.1.100). Catalysed by 3-oxoacyl-[acyl-carrier protein] reductase: fabG, P12B_c4310.
15) (3R)-3-Hydroxydecanoyl-[acyl-carrier protein] <=> trans-Dec-2-enoyl-[acp]. (3R)-3-Hydroxydecanoyl-[acyl-carrier protein] <=> trans-Dec-2-enoyl-[acp] + H2O (R04535, EC 4.2.1.59). Catalysed by 3-hydroxyacyl-[acyl-carrier protein] dehydratase / trans-2-decenoyl-[acyl-carrier protein] isomerase: fabA; 3-hydroxyacyl-[acyl-carrier-protein] dehydratase: fabZ.
16) trans-Dec-2-enoyl-[acp] <=> Decanoyl-[acp]. Decanoyl-[acp] + NAD+ <=> trans-Dec-2-enoyl-[acp] + NADH + H+ (R04961, EC 1.3.1.9). Catalysed by enoyl-[acyl-carrier protein] reductase I: fabI. Alternatively: Decanoyl-[acp] + NADP+ <=> trans-Dec-2-enoyl-[acp] + NADPH + H+ (R04962, EC 1.3.1.10). Catalysed by enoyl-[acyl-carrier protein] reductase I: fabI.
17) Decanoyl-[acp] + Malonyl-[acyl-carrier protein] <=> 3-Oxododecanoyl-[acp]. Decanoyl-[acp] + Malonyl-[acyl-carrier protein] <=> 3-Oxododecanoyl-[acp] + CO2 + Acyl-carrier protein (R04963, EC 2.3.1.179, 2.3.1.41). Catalysed by 3-oxoacyl-[acyl-carrier-protein] synthase I: fabB; 3-oxoacyl-[acyl-carrier-protein] synthase II: fabF.
18) 3-Oxododecanoyl-[acp] <=> (3R)-3-Hydroxydodecanoyl-[acyl-carrier protein]. (3R)-3-Hydroxydodecanoyl-[acyl-carrier protein] + NADP+ <=> 3-Oxododecanoyl-[acp] + NADPH + H+ (R04964, EC 1.1.1.100). Catalysed by 3-oxoacyl-[acyl-carrier protein] reductase: fabG, P12B_c4310.
19) (3R)-3-Hydroxydodecanoyl-[acyl-carrier protein] <=> trans-Dodec-2-enoyl-[acp]. (3R)-3-Hydroxydodecanoyl-[acyl-carrier protein] <=> trans-Dodec-2-enoyl-[acp] + H2O (R04965, EC 4.2.1.59). Catalysed by 3-hydroxyacyl-[acyl-carrier protein] dehydratase / trans-2-decenoyl-[acyl-carrier protein] isomerase: fabA; 3-hydroxyacyl-[acyl-carrier-protein] dehydratase: fabZ.
20) trans-Dodec-2-enoyl-[acp] <=> Dodecanoyl-[acyl-carrier protein]. Dodecanoyl-[acyl-carrier protein] + NAD+ <=> trans-Dodec-2-enoyl-[acp] + NADH + H+ (R04724, EC 1.3.1.9). Catalysed by enoyl-[acyl-carrier protein] reductase I: fabI. Alternatively: Dodecanoyl-[acyl-carrier protein] + NADP+ <=> trans-Dodec-2-enoyl-[acp] + NADPH + H+ (R04725, EC 1.3.1.10). Catalysed by enoyl-[acyl-carrier protein] reductase I: fabI.
21) Dodecanoyl-[acyl-carrier protein] + Malonyl-[acyl-carrier protein] <=> 3-Oxotetradecanoyl-[acp]. Dodecanoyl-[acyl-carrier protein] + Malonyl-[acyl-carrier protein] <=> 3-Oxotetradecanoyl-[acp] + CO2 + Acyl-carrier protein (R04726, EC 2.3.1.179, 2.3.1.41). Catalysed by 3-oxoacyl-[acyl-carrier-protein] synthase I: fabB; 3-oxoacyl-[acyl-carrier-protein] synthase II: fabF.
22) 3-Oxotetradecanoyl-[acp] <=> (3R)-3-Hydroxytetradecanoyl-[acyl-carrier protein]. (3R)-3-Hydroxytetradecanoyl-[acyl-carrier protein] + NADP+ <=> 3-Oxotetradecanoyl-[acp] + NADPH + H+ (R04566, EC 1.1.1.100). Catalysed by 3-oxoacyl-[acyl-carrier protein] reductase: fabG, P12B_c4310.
23) (3R)-3-Hydroxytetradecanoyl-[acyl-carrier protein] <=> trans-Tetradec-2-enoyl-[acp]. (3R)-3-Hydroxytetradecanoyl-[acyl-carrier protein] <=> trans-Tetradec-2-enoyl-[acp] + H2O (R04568, EC 4.2.1.59). Catalysed by 3-hydroxyacyl-[acyl-carrier protein] dehydratase / trans-2-decenoyl-[acyl-carrier protein] isomerase: fabA; 3-hydroxyacyl-[acyl-carrier-protein] dehydratase: fabZ.
24) trans-Tetradec-2-enoyl-[acp] <=> Tetradecanoyl-[acp]. Tetradecanoyl-[acp] + NAD+ <=> trans-Tetradec-2-enoyl-[acp] + NADH + H+ (R04966, EC 1.3.1.9). Catalysed by enoyl-[acyl-carrier protein] reductase I: fabI. Alternatively: Tetradecanoyl-[acp] + NADP+ <=> trans-Tetradec-2-enoyl-[acp] + NADPH + H+ (R04967, EC 1.3.1.10). Catalysed by enoyl-[acyl-carrier protein] reductase I: fabI.
25) Tetradecanoyl-[acp] + Malonyl-[acyl-carrier protein] <=> 3-Oxohexadecanoyl-[acp]. Tetradecanoyl-[acp] + Malonyl-[acyl-carrier protein] <=> 3-Oxohexadecanoyl-[acp] + CO2 + Acyl-carrier protein (R04968, EC 2.3.1.179, 2.3.1.41). Catalysed by 3-oxoacyl-[acyl-carrier-protein] synthase I: fabB; 3-oxoacyl-[acyl-carrier-protein] synthase II: fabF.
26) 3-Oxohexadecanoyl-[acp] <=> (3R)-3-Hydroxypalmitoyl-[acyl-carrier protein]. (3R)-3-Hydroxypalmitoyl-[acyl-carrier protein] + NADP+ <=> 3-Oxohexadecanoyl-[acp] + NADPH + H+ (R04543, EC 1.1.1.100). Catalysed by 3-oxoacyl-[acyl-carrier protein] reductase: fabG, P12B_c4310.
27) (3R)-3-Hydroxypalmitoyl-[acyl-carrier protein] <=> trans-Hexadec-2-enoyl-[acp]. (3R)-3-Hydroxypalmitoyl-[acyl-carrier protein] <=> trans-Hexadec-2-enoyl-[acp] + H2O (R04544, EC 4.2.1.59). Catalysed by 3-hydroxyacyl-[acyl-carrier protein] dehydratase / trans-2-decenoyl-[acyl-carrier protein] isomerase: fabA; 3-hydroxyacyl-[acyl-carrier-protein] dehydratase: fabZ.
28) trans-Hexadec-2-enoyl-[acp] <=> Hexadecanoyl-[acp]. Hexadecanoyl-[acp] + NAD+ <=> trans-Hexadec-2-enoyl-[acp] + NADH + H+ (R04969, EC 1.3.1.9). Catalysed by enoyl-[acyl-carrier protein] reductase I: fabI. Alternatively: Hexadecanoyl-[acp] + NADP+ <=> trans-Hexadec-2-enoyl-[acp] + NADPH + H+ (R04970, EC 1.3.1.10). Catalysed by enoyl-[acyl-carrier protein] reductase I: fabI.

Tetrahydrofolate biosynthesis, GTP => THF (module M00126, complete in this genome):
1) GTP <=> Formamidopyrimidine nucleoside triphosphate. GTP + H2O <=> Formamidopyrimidine nucleoside triphosphate (R00428, EC 3.5.4.16). Catalysed by GTP cyclohydrolase IA: folE (P12B_c2247).
2) Formamidopyrimidine nucleoside triphosphate <=> 2,5-Diaminopyrimidine nucleoside triphosphate. Formamidopyrimidine nucleoside triphosphate + H2O <=> 2,5-Diaminopyrimidine nucleoside triphosphate + Formate (R05046, EC 3.5.4.16). Catalysed by GTP cyclohydrolase IA: folE.
3) 2,5-Diaminopyrimidine nucleoside triphosphate <=> 2,5-Diamino-6-(5'-triphosphoryl-3',4'-trihydroxy-2'-oxopentyl)-amino-4-oxopyrimidine (R05048, EC 3.5.4.16). Catalysed by GTP cyclohydrolase IA: folE.
4) 2,5-Diamino-6-(5'-triphosphoryl-3',4'-trihydroxy-2'-oxopentyl)-amino-4-oxopyrimidine <=> 7,8-Dihydroneopterin 3'-triphosphate. 7,8-Dihydroneopterin 3'-triphosphate + H2O <=> 2,5-Diamino-6-(5'-triphosphoryl-3',4'-trihydroxy-2'-oxopentyl)-amino-4-oxopyrimidine (R04639, EC 3.5.4.16). Catalysed by GTP cyclohydrolase IA: folE.
5) 7,8-Dihydroneopterin 3'-triphosphate <=> Dihydroneopterin phosphate. 7,8-Dihydroneopterin 3'-triphosphate + H2O <=> Dihydroneopterin phosphate + Diphosphate (R04638, EC 3.6.1.67). Catalysed by dihydroneopterin triphosphate diphosphatase: ntpA (P12B_c1220).
6) Dihydroneopterin phosphate <=> 7,8-Dihydroneopterin. Reaction R04621. No gene is listed for this step.
Alternative to steps 5-6: 7,8-Dihydroneopterin 3'-triphosphate <=> 7,8-Dihydroneopterin. 7,8-Dihydroneopterin 3'-triphosphate + 3 H2O <=> 7,8-Dihydroneopterin + 3 Orthophosphate (R04620, EC 3.1.3.1). Catalysed by alkaline phosphatase: phoA (P12B_c0399).
7) 7,8-Dihydroneopterin <=> 6-(Hydroxymethyl)-7,8-dihydropterin. 7,8-Dihydroneopterin <=> Glycolaldehyde + 6-(Hydroxymethyl)-7,8-dihydropterin (R03504, EC 4.1.2.25). Catalysed by 7,8-dihydroneopterin aldolase/epimerase/oxygenase: folB (P12B_c3154).
8) 6-(Hydroxymethyl)-7,8-dihydropterin <=> 6-Hydroxymethyl-7,8-dihydropterin diphosphate. ATP + 6-(Hydroxymethyl)-7,8-dihydropterin <=> AMP + 6-Hydroxymethyl-7,8-dihydropterin diphosphate (R03503, EC 2.7.6.3). Catalysed by 2-amino-4-hydroxy-6-hydroxymethyldihydropteridine diphosphokinase: folK (P12B_c0129).
9) From the product of step 7: 6-(Hydroxymethyl)-7,8-dihydropterin <=> Dihydropteroate. 6-(Hydroxymethyl)-7,8-dihydropterin + 4-Aminobenzoate <=> Dihydropteroate + H2O (R03066, EC 2.5.1.15). Catalysed by dihydropteroate synthase: folP (P12B_c3294).
10) From the product of step 8: 6-Hydroxymethyl-7,8-dihydropterin diphosphate <=> Dihydropteroate. 6-Hydroxymethyl-7,8-dihydropterin diphosphate + 4-Aminobenzoate <=> Diphosphate + Dihydropteroate (R03067, EC 2.5.1.15). Catalysed by dihydropteroate synthase: folP.
11) Dihydropteroate <=> Dihydrofolate. ATP + Dihydropteroate + L-Glutamate <=> ADP + Orthophosphate + Dihydrofolate (R02237, EC 6.3.2.12, 6.3.2.17). Catalysed by dihydrofolate synthase / folylpolyglutamate synthase: folC (P12B_c2408).
12) Dihydrofolate <=> Tetrahydrofolate. Tetrahydrofolate + NAD+ <=> Dihydrofolate + NADH + H+ (R00936, EC 1.5.1.3). Catalysed by dihydrofolate reductase: folA (P12B_c0043); dihydromonapterin reductase / dihydrofolate reductase: ydgB (P12B_c1477). Alternatively: Tetrahydrofolate + NADP+ <=> Dihydrofolate + NADPH + H+ (R00939, EC 1.5.1.3). Catalysed by dihydrofolate reductase: folA; dihydromonapterin reductase / dihydrofolate reductase: ydgB.

Citrate cycle (TCA cycle, Krebs cycle) (module M00009, complete in this genome):
1) Acetyl-CoA + Oxaloacetate <=> Citrate. Citrate + CoA <=> Acetyl-CoA + H2O + Oxaloacetate (R00351, EC 2.3.3.1, 2.3.3.5). Catalysed by citrate synthase: gltA (P12B_c0690); 2-methylcitrate synthase: prpC (P12B_c0350).
2) Citrate <=> Isocitrate. Citrate <=> cis-Aconitate + H2O (R01325, EC 4.2.1.3). Catalysed by aconitate hydratase: ybhJ (P12B_c0733), acnA (P12B_c1814); aconitate hydratase 2 / 2-methylisocitrate dehydratase: acnB (P12B_c0107). Then: Isocitrate <=> cis-Aconitate + H2O (R01900, EC 4.2.1.3). Catalysed by aconitate hydratase: ybhJ, acnA; aconitate hydratase 2 / 2-methylisocitrate dehydratase: acnB. Alternatively: Citrate <=> Isocitrate (R01324, EC 4.2.1.3). Catalysed by aconitate hydratase: ybhJ, acnA; aconitate hydratase 2 / 2-methylisocitrate dehydratase: acnB.
3) Isocitrate <=> 2-Oxoglutarate. Isocitrate + NADP+ <=> Oxalosuccinate + NADPH + H+ (R01899, EC 1.1.1.42). Catalysed by isocitrate dehydrogenase: icdA (P12B_c1970). Then: Oxalosuccinate <=> 2-Oxoglutarate + CO2 (R00268, EC 1.1.1.42). Catalysed by isocitrate dehydrogenase: icdA. Alternatively: Isocitrate + NADP+ <=> 2-Oxoglutarate + CO2 + NADPH + H+ (R00267, EC 1.1.1.42). Catalysed by isocitrate dehydrogenase: icdA.
4) 2-Oxoglutarate + Enzyme N6-(lipoyl)lysine => [Dihydrolipoyllysine-residue succinyltransferase] S-succinyldihydrolipoyllysine. 2-Oxoglutarate + Thiamin diphosphate <=> 3-Carboxy-1-hydroxypropyl-ThPP + CO2 (R00621, EC 1.2.4.2). Catalysed by 2-oxoglutarate dehydrogenase E1 component: sucA (P12B_c0696). Then: 3-Carboxy-1-hydroxypropyl-ThPP + Enzyme N6-(lipoyl)lysine <=> [Dihydrolipoyllysine-residue succinyltransferase] S-succinyldihydrolipoyllysine + Thiamin diphosphate (R03316, EC 1.2.4.2). Catalysed by 2-oxoglutarate dehydrogenase E1 component: sucA. Alternatively: 2-Oxoglutarate + Enzyme N6-(lipoyl)lysine <=> [Dihydrolipoyllysine-residue succinyltransferase] S-succinyldihydrolipoyllysine + CO2 (R01700, EC 1.2.4.2). Catalysed by 2-oxoglutarate dehydrogenase E1 component: sucA.
5) [Dihydrolipoyllysine-residue succinyltransferase] S-succinyldihydrolipoyllysine => Succinyl-CoA + Enzyme N6-(dihydrolipoyl)lysine. Succinyl-CoA + Enzyme N6-(dihydrolipoyl)lysine <=> CoA + [Dihydrolipoyllysine-residue succinyltransferase] S-succinyldihydrolipoyllysine (R02570, EC 2.3.1.61). Catalysed by 2-oxoglutarate dehydrogenase E2 component (dihydrolipoamide succinyltransferase): sucB (P12B_c0697).
6) Enzyme N6-(dihydrolipoyl)lysine <=> Enzyme N6-(lipoyl)lysine. Enzyme N6-(dihydrolipoyl)lysine + NAD+ <=> Enzyme N6-(lipoyl)lysine + NADH + H+ (R07618, EC 1.8.1.4). Catalysed by dihydrolipoyl dehydrogenase: lpdA (P12B_c0105).
7) Succinyl-CoA <=> Succinate. ATP + Succinate + CoA <=> ADP + Orthophosphate + Succinyl-CoA (R00405, EC 6.2.1.5). Catalysed by succinyl-CoA synthetase alpha subunit: sucD (P12B_c0699); succinyl-CoA synthetase beta subunit: sucC (P12B_c0698).
8) Succinate <=> Fumarate. Quinone + Succinate <=> Hydroquinone + Fumarate (R02164, EC 1.3.5.1). Catalysed by succinate dehydrogenase flavoprotein subunit: sdhA (P12B_c0694); succinate dehydrogenase iron-sulfur subunit: sdhB (P12B_c0695); succinate dehydrogenase cytochrome b subunit: sdhC (P12B_c0692); succinate dehydrogenase membrane anchor subunit: sdhD (P12B_c0693); succinate dehydrogenase flavoprotein subunit: frdA (P12B_c4253); succinate dehydrogenase iron-sulfur subunit: frdB (P12B_c4252); succinate dehydrogenase subunit C: frdC (P12B_c4251); succinate dehydrogenase subunit D: frdD (P12B_c4250).
9) Fumarate <=> (S)-Malate. (S)-Malate <=> Fumarate + H2O (R01082, EC 4.2.1.2). Catalysed by fumarate hydratase, class I: fumA (P12B_c1472), fumB (P12B_c4225); fumarate hydratase, class II: fumC (P12B_c1473); fumarate hydratase E: P12B_c3022.
10) (S)-Malate <=> Oxaloacetate. (S)-Malate + NAD+ <=> Oxaloacetate + NADH + H+ (R00342, EC 1.1.1.37). Catalysed by malate dehydrogenase: P12B_c3348. Alternatively: (S)-Malate + Quinone <=> Oxaloacetate + Hydroquinone (R00361, EC 1.1.5.4). Catalysed by malate dehydrogenase (quinone): yojH (P12B_c2301).

De novo purine biosynthesis, PRPP + glutamine => IMP (module M00048, complete in this genome):
1) 5-Phospho-alpha-D-ribose 1-diphosphate + L-Glutamine <=> 5-Phosphoribosylamine. 5-Phosphoribosylamine + Diphosphate + L-Glutamate <=> L-Glutamine + 5-Phospho-alpha-D-ribose 1-diphosphate + H2O (R01072, EC 2.4.2.14). Catalysed by amidophosphoribosyltransferase: purF (P12B_c2405).
2) 5-Phosphoribosylamine <=> 5'-Phosphoribosylglycinamide. ATP + 5-Phosphoribosylamine + Glycine <=> ADP + Orthophosphate + 5'-Phosphoribosylglycinamide (R04144, EC 6.3.4.13). Catalysed by phosphoribosylamine---glycine ligase: purD (P12B_c4117).
3) 5'-Phosphoribosylglycinamide <=> 5'-Phosphoribosyl-N-formylglycinamide. 10-Formyltetrahydrofolate + 5'-Phosphoribosylglycinamide <=> Tetrahydrofolate + 5'-Phosphoribosyl-N-formylglycinamide (R04325, EC 2.1.2.2). Catalysed by phosphoribosylglycinamide formyltransferase 1: purN (P12B_c2602). Alternatively: Formate + ATP + 5'-Phosphoribosylglycinamide <=> ADP + Orthophosphate + 5'-Phosphoribosyl-N-formylglycinamide (R06974, EC 6.3.1.21). Catalysed by phosphoribosylglycinamide formyltransferase 2: purT (P12B_c1236).
4) 5'-Phosphoribosyl-N-formylglycinamide <=> 2-(Formamido)-N1-(5'-phosphoribosyl)acetamidine. ATP + 5'-Phosphoribosyl-N-formylglycinamide + L-Glutamine + H2O <=> ADP + Orthophosphate + 2-(Formamido)-N1-(5'-phosphoribosyl)acetamidine + L-Glutamate (R04463, EC 6.3.5.3). Catalysed by phosphoribosylformylglycinamidine synthase: purL (P12B_c2658).
5) 2-(Formamido)-N1-(5'-phosphoribosyl)acetamidine <=> Aminoimidazole ribotide. ATP + 2-(Formamido)-N1-(5'-phosphoribosyl)acetamidine <=> ADP + Orthophosphate + Aminoimidazole ribotide (R04208, EC 6.3.3.1). Catalysed by phosphoribosylformylglycinamidine cyclo-ligase: purM (P12B_c2601).
6) Aminoimidazole ribotide <=> 5-Carboxyamino-1-(5-phospho-D-ribosyl)imidazole. ATP + Aminoimidazole ribotide + HCO3- <=> ADP + Orthophosphate + 5-Carboxyamino-1-(5-phospho-D-ribosyl)imidazole (R07404, EC 6.3.4.18). Catalysed by 5-(carboxyamino)imidazole ribonucleotide synthase: purK (P12B_c0536).
7) 5-Carboxyamino-1-(5-phospho-D-ribosyl)imidazole <=> 1-(5-Phospho-D-ribosyl)-5-amino-4-imidazolecarboxylate (R07405, EC 5.4.99.18). Catalysed by 5-(carboxyamino)imidazole ribonucleotide mutase: purE (P12B_c0537).
8) 1-(5-Phospho-D-ribosyl)-5-amino-4-imidazolecarboxylate <=> 1-(5'-Phosphoribosyl)-5-amino-4-(N-succinocarboxamide)-imidazole. ATP + 1-(5-Phospho-D-ribosyl)-5-amino-4-imidazolecarboxylate + L-Aspartate <=> ADP + Orthophosphate + 1-(5'-Phosphoribosyl)-5-amino-4-(N-succinocarboxamide)-imidazole (R04591, EC 6.3.2.6). Catalysed by phosphoribosylaminoimidazole-succinocarboxamide synthase: purC (P12B_c2578).
9) 1-(5'-Phosphoribosyl)-5-amino-4-(N-succinocarboxamide)-imidazole <=> 1-(5'-Phosphoribosyl)-5-amino-4-imidazolecarboxamide. 1-(5'-Phosphoribosyl)-5-amino-4-(N-succinocarboxamide)-imidazole <=> Fumarate + 1-(5'-Phosphoribosyl)-5-amino-4-imidazolecarboxamide (R04559, EC 4.3.2.2). Catalysed by adenylosuccinate lyase: purB (P12B_c1975).
10) 1-(5'-Phosphoribosyl)-5-amino-4-imidazolecarboxamide <=> 1-(5'-Phosphoribosyl)-5-formamido-4-imidazolecarboxamide. 10-Formyltetrahydrofolate + 1-(5'-Phosphoribosyl)-5-amino-4-imidazolecarboxamide <=> Tetrahydrofolate + 1-(5'-Phosphoribosyl)-5-formamido-4-imidazolecarboxamide (R04560, EC 2.1.2.3). Catalysed by phosphoribosylaminoimidazolecarboxamide formyltransferase / IMP cyclohydrolase: purH (P12B_c4118).
11) 1-(5'-Phosphoribosyl)-5-formamido-4-imidazolecarboxamide <=> IMP. IMP + H2O <=> 1-(5'-Phosphoribosyl)-5-formamido-4-imidazolecarboxamide (R01127, EC 3.5.4.10). Catalysed by phosphoribosylaminoimidazolecarboxamide formyltransferase / IMP cyclohydrolase: purH.

Pentose phosphate pathway (Pentose phosphate cycle) (module M00004, complete in this genome):
1) beta-D-Glucose 6-phosphate <=> D-Glucono-1,5-lactone 6-phosphate. beta-D-Glucose 6-phosphate + NADP+ <=> D-Glucono-1,5-lactone 6-phosphate + NADPH + H+ (R02736, EC 1.1.1.363, 1.1.1.49). Catalysed by glucose-6-phosphate 1-dehydrogenase: P12B_c1233. Alternatively: beta-D-Glucose 6-phosphate + NAD+ <=> D-Glucono-1,5-lactone 6-phosphate + NADH + H+ (R10907, EC 1.1.1.363). Catalysed by glucose-6-phosphate 1-dehydrogenase: P12B_c1233.
2) D-Glucono-1,5-lactone 6-phosphate <=> 6-Phospho-D-gluconate. D-Glucono-1,5-lactone 6-phosphate + H2O <=> 6-Phospho-D-gluconate (R02035, EC 3.1.1.31). Catalysed by 6-phosphogluconolactonase: ybhE (P12B_c0729).
3) 6-Phospho-D-gluconate <=> D-Ribulose 5-phosphate. 6-Phospho-D-gluconate + NADP+ <=> D-Ribulose 5-phosphate + CO2 + NADPH + H+ (R01528, EC 1.1.1.44). Catalysed by 6-phosphogluconate dehydrogenase: P12B_c2133. Alternatively: 6-Phospho-D-gluconate + NAD+ <=> D-Ribulose 5-phosphate + CO2 + NADH + H+ (R10221, EC 1.1.1.343). Catalysed by 6-phosphogluconate dehydrogenase: P12B_c2133.
4) D-Ribulose 5-phosphate <=> D-Xylulose 5-phosphate (R01529, EC 5.1.3.1). Catalysed by ribulose-phosphate 3-epimerase: P12B_c3484.
5) From the product of step 3: D-Ribulose 5-phosphate <=> D-Ribose 5-phosphate. D-Ribose 5-phosphate <=> D-Ribulose 5-phosphate (R01056, EC 5.3.1.6). Catalysed by ribose 5-phosphate isomerase A: rpiA (P12B_c3007); ribose 5-phosphate isomerase B: rpiB (P12B_c4194).
6) D-Ribose 5-phosphate + D-Xylulose 5-phosphate <=> Sedoheptulose 7-phosphate + D-Glyceraldehyde 3-phosphate. Sedoheptulose 7-phosphate + D-Glyceraldehyde 3-phosphate <=> D-Ribose 5-phosphate + D-Xylulose 5-phosphate (R01641, EC 2.2.1.1). Catalysed by transketolase: tktB (P12B_c2567), tktA (P12B_c3027).
7) Sedoheptulose 7-phosphate + D-Glyceraldehyde 3-phosphate <=> D-Erythrose 4-phosphate + D-Fructose 6-phosphate (R08575, EC 2.2.1.2). Catalysed by transaldolase: tal2 (P12B_c0007), tal1 (P12B_c2566).
8) D-Erythrose 4-phosphate + D-Xylulose 5-phosphate <=> D-Fructose 6-phosphate + D-Glyceraldehyde 3-phosphate. D-Fructose 6-phosphate + D-Glyceraldehyde 3-phosphate <=> D-Erythrose 4-phosphate + D-Xylulose 5-phosphate (R01067, EC 2.2.1.1). Catalysed by transketolase: tktB, tktA.
9) D-Fructose 6-phosphate <=> alpha-D-Glucose 6-phosphate. alpha-D-Glucose 6-phosphate <=> D-Fructose 6-phosphate (R13199, EC 5.3.1.9). Catalysed by glucose-6-phosphate isomerase: P12B_c4131.
10) alpha-D-Glucose 6-phosphate <=> beta-D-Glucose 6-phosphate (R02739, EC 5.1.3.15, 5.3.1.9). Catalysed by glucose-6-phosphate 1-epimerase: yeaD (P12B_c1299); glucose-6-phosphate isomerase: P12B_c4131.

Valine/isoleucine biosynthesis, pyruvate => valine / 2-oxobutanoate => isoleucine (module M00019, complete in this genome):
1) Pyruvate <=> (S)-2-Acetolactate. (S)-2-Acetolactate + CO2 <=> 2 Pyruvate (R00226, EC 2.2.1.6). Catalysed by acetolactate synthase I/II/III large subunit: ilvI (P12B_c0070), ilvB (P12B_c3810), ilvG (P12B_c3898); acetolactate synthase I/III small subunit: ilvH (P12B_c0071), ilvN (P12B_c3809); acetolactate synthase II small subunit: ilvM (P12B_c3899).
2) (S)-2-Acetolactate <=> 3-Hydroxy-3-methyl-2-oxobutanoic acid (R05071, EC 1.1.1.86). Catalysed by ketol-acid reductoisomerase: ilvC (P12B_c3904).
3) 3-Hydroxy-3-methyl-2-oxobutanoic acid => (R)-2,3-Dihydroxy-3-methylbutanoate. (R)-2,3-Dihydroxy-3-methylbutanoate + NADP+ <=> 3-Hydroxy-3-methyl-2-oxobutanoic acid + NADPH + H+ (R04440, EC 1.1.1.86). Catalysed by ketol-acid reductoisomerase: ilvC.
Alternative to steps 2-3: (S)-2-Acetolactate => (R)-2,3-Dihydroxy-3-methylbutanoate. (R)-2,3-Dihydroxy-3-methylbutanoate + NADP+ <=> (S)-2-Acetolactate + NADPH + H+ (R04439, EC 1.1.1.86). Catalysed by ketol-acid reductoisomerase: ilvC.
4) (R)-2,3-Dihydroxy-3-methylbutanoate <=> 3-Methyl-2-oxobutanoic acid. (R)-2,3-Dihydroxy-3-methylbutanoate <=> 3-Methyl-2-oxobutanoic acid + H2O (R04441, EC 4.2.1.9). Catalysed by dihydroxy-acid dehydratase: ilvD (P12B_c3901).
5) 3-Methyl-2-oxobutanoic acid <=> L-Valine. L-Valine + 2-Oxoglutarate <=> 3-Methyl-2-oxobutanoic acid + L-Glutamate (R01214, EC 2.6.1.42). Catalysed by branched-chain amino acid aminotransferase: ilvE (P12B_c3900).
6) New starting compound: 2-Oxobutanoate <=> (S)-2-Aceto-2-hydroxybutanoate. Pyruvate + 2-Oxobutanoate <=> (S)-2-Aceto-2-hydroxybutanoate + CO2 (R08648, EC 2.2.1.6). Catalysed by acetolactate synthase I/II/III large subunit: ilvI, ilvB, ilvG; acetolactate synthase I/III small subunit: ilvH, ilvN; acetolactate synthase II small subunit: ilvM.
7) (S)-2-Aceto-2-hydroxybutanoate <=> (R)-3-Hydroxy-3-methyl-2-oxopentanoate (R05069, EC 1.1.1.86). Catalysed by ketol-acid reductoisomerase: ilvC.
8) (R)-3-Hydroxy-3-methyl-2-oxopentanoate => (R)-2,3-Dihydroxy-3-methylpentanoate. (R)-2,3-Dihydroxy-3-methylpentanoate + NADP+ <=> (R)-3-Hydroxy-3-methyl-2-oxopentanoate + NADPH + H+ (R05068, EC 1.1.1.86). Catalysed by ketol-acid reductoisomerase: ilvC.
9) (R)-2,3-Dihydroxy-3-methylpentanoate <=> (S)-3-Methyl-2-oxopentanoic acid. (R)-2,3-Dihydroxy-3-methylpentanoate <=> (S)-3-Methyl-2-oxopentanoic acid + H2O (R05070, EC 4.2.1.9). Catalysed by dihydroxy-acid dehydratase: ilvD.
10) (S)-3-Methyl-2-oxopentanoic acid <=> L-Isoleucine. L-Isoleucine + 2-Oxoglutarate <=> (S)-3-Methyl-2-oxopentanoic acid + L-Glutamate (R02199, EC 2.6.1.42). Catalysed by branched-chain amino acid aminotransferase: ilvE.

Heme biosynthesis, plants and bacteria, glutamate => heme (module M00121, complete in this genome):
1) L-Glutamate <=> L-Glutamyl-tRNA(Glu). tRNA(Glu) + L-Glutamate + ATP <=> L-Glutamyl-tRNA(Glu) + Diphosphate + AMP (R05578, EC 6.1.1.17). Catalysed by glutamyl-tRNA synthetase: gltX (P12B_c2515).
2) L-Glutamyl-tRNA(Glu) <=> (S)-4-Amino-5-oxopentanoate. L-Glutamyl-tRNA(Glu) + NADPH + H+ <=> (S)-4-Amino-5-oxopentanoate + tRNA(Glu) + NADP+ (R04109, EC 1.2.1.70). Catalysed by glutamyl-tRNA reductase: hemA (P12B_c1925).
3) (S)-4-Amino-5-oxopentanoate <=> 5-Aminolevulinate. 5-Aminolevulinate <=> (S)-4-Amino-5-oxopentanoate (R02272, EC 5.4.3.8). Catalysed by glutamate-1-semialdehyde 2,1-aminomutase: hemL (P12B_c0143).
4) 5-Aminolevulinate <=> Porphobilinogen. 2 5-Aminolevulinate <=> Porphobilinogen + 2 H2O (R00036, EC 4.2.1.24). Catalysed by porphobilinogen synthase: hemB (P12B_c0387).
5) Porphobilinogen <=> Hydroxymethylbilane. 4 Porphobilinogen + H2O <=> Hydroxymethylbilane + 4 Ammonia (R00084, EC 2.5.1.61). Catalysed by hydroxymethylbilane synthase: P12B_c3931.
6) Hydroxymethylbilane <=> Uroporphyrinogen III. Hydroxymethylbilane <=> Uroporphyrinogen III + H2O (R03165, EC 4.2.1.75). Catalysed by uroporphyrinogen-III synthase: hemD (P12B_c3930).
7) Uroporphyrinogen III <=> Coproporphyrinogen III. Uroporphyrinogen III <=> Coproporphyrinogen III + 4 CO2 (R03197, EC 4.1.1.37). Catalysed by uroporphyrinogen decarboxylase: hemE (P12B_c4109).
